AGORA2 Bacillus cereus F: Glycolysis/gluconeogenesis
Organism: Bacillus cereus F
37 reactions and 79 genes.

- H2O + Salicin 6-phosphate → 2-(Hydroxymethyl)phenol + D-Glucose 6-phosphate in the cytosol. 6-phospho-beta-glucosidase (EC 3.2.1.86), encoded by MW1_RS26100 or WP_000145748.1.
- D-Glucose 6-phosphate ⇌ beta-D-glucose 6-phosphate in the cytosol. alpha-D-Glucose 6-phosphate ketol-isomerase (EC 5.3.1.9), encoded by MW1_RS24540 or WP_000103652.1.
- beta-D-glucose 6-phosphate ⇌ D-Fructose 6-phosphate in the cytosol. beta-D-Glucose 6-phosphate ketol-isomerase (EC 5.3.1.9), encoded by MW1_RS24540 or WP_000103652.1.
- ATP + D-Fructose 6-phosphate → ADP + D-Fructose 1,6-bisphosphate + H+ in the cytosol. Phosphofructokinase (EC 2.7.1.11), encoded by MW1_RS23030 or (MW1_RS00050 or WP_000148224.1 or MW1_RS00045).
- D-Fructose 1,6-bisphosphate ⇌ Dihydroxyacetone phosphate + Glyceraldehyde 3-phosphate in the cytosol. Fructose-Bisphosphate Aldolase (EC 4.1.2.13), encoded by MW1_RS26800.
- Dihydroxyacetone phosphate ⇌ Glyceraldehyde 3-phosphate in the cytosol. Triose-Phosphate Isomerase (EC 5.3.1.1), encoded by MW1_RS25630.
- Glyceraldehyde 3-phosphate + H2O + NADP+ → 3-Phospho-D-glycerate + 2 H+ + NADPH in the cytosol. glyceraldehyde-3-phosphate dehydrogenase (NADP+) irreversible, encoded by MW1_RS04235.
- 3-Phospho-D-glycerate + ATP ⇌ 3-Phospho-D-glyceroyl phosphate + ADP in the cytosol. Phosphoglycerate Kinase (EC 2.7.2.3), encoded by (WP_016718894.1 or MW1_RS25635) or (WP_000056191.1 or MW1_RS20625).
- 3-Phospho-D-glyceroyl phosphate ⇌ 2,3-bisphosphonato-D-glycerate(5-) + H+ in the cytosol. Diphosphoglyceromutase (EC 5.4.2.4), encoded by MW1_RS21125.
- Glyceraldehyde 3-phosphate + NAD+ + phosphate ⇌ 3-Phospho-D-glyceroyl phosphate + H+ + NADH in the cytosol. Glyceraldehyde-3-Phosphate Dehydrogenase (EC 1.2.1.12, 1.2.1.59), encoded by MW1_RS25640.
- Glyceraldehyde 3-phosphate + NADP+ + phosphate ⇌ 3-Phospho-D-glyceroyl phosphate + H+ + NADPH in the cytosol. D-Glyceraldehyde-3-phosphate:NADP+ oxidoreductase(phosphorylating) (EC 1.2.1.13, 1.2.1.59), encoded by MW1_RS22945 or MW1_RS01655.
- D-Glycerate 2-phosphate ⇌ 3-Phospho-D-glycerate in the cytosol. Phosphoglycerate Mutase (EC 5.4.2.1, 5.4.2.11, 5.4.2.12), encoded by (WP_029141109.1 or MW1_RS12280 or WP_016716952.1 or WP_016717100.1 or WP_029141187.1 or WP_016718282.1 or WP_016718825.1 or WP_000745512.1) or (MW1_RS25625 or WP_001231150.1).
- D-Fructose 1,6-bisphosphate + H2O → D-Fructose 6-phosphate + phosphate in the cytosol. Fructose-Bisphosphatase (EC 3.1.3.11), encoded by (MW1_RS24885 or MW1_RS26790) or WP_016716984.1.
- D-Glucose 6-phosphate ⇌ D-Fructose 6-phosphate in the cytosol. Glucose-6-Phosphate Isomerase (EC 5.3.1.9), encoded by MW1_RS24540 or WP_000103652.1.
- D-Glucose 1-phosphate ⇌ D-Glucose 6-phosphate in the cytosol. Phosphoglucomutase (EC 5.4.2.2, 5.4.2.5, 5.4.2.8), encoded by WP_016718795.1.
- H2O + Salicin 6-phosphate → 2-(Hydroxymethyl)phenol + beta-D-glucose 6-phosphate in the cytosol. Salicin 6 phosphate glucohydrolase (EC 3.2.1.86), encoded by (MW1_RS26100 or WP_000145748.1) or (MW1_RS26100 or WP_000145748.1).
- Arbutin 6-phosphate + H2O → D-Glucose 6-phosphate + Hydroquinone in the cytosol. Arbutin 6-phosphate glucohydrolase (EC 3.2.1.86), encoded by WP_000145748.1 or MW1_RS26100.
- Arbutin 6-phosphate + H2O → beta-D-glucose 6-phosphate + Hydroquinone in the cytosol. Arbutin 6-phosphate glucohydrolase (EC 3.2.1.86), encoded by (MW1_RS26100 or WP_000145748.1) or (WP_000145748.1 or MW1_RS26100).
- Ethanol + NAD+ ⇌ Acetaldehyde + H+ + NADH in the cytosol. alcohol dehydrogenase (ethanol) (EC 1.1.1.1, 1.1.1.71), encoded by (MW1_RS21635 or WP_016716697.1 or WP_016718150.1 or WP_016717594.1 or MW1_RS12845 or WP_016717364.1 or MW1_RS11180) or (MW1_RS11180 or WP_016717594.1 or WP_016717364.1 or MW1_RS12845 or WP_016718150.1 or WP_016716697.1 or MW1_RS21635).
- Acetaldehyde + H2O + NAD+ → Acetate + 2 H+ + NADH in the cytosol. Aldehyde Dehydrogenase (Acetaldehyde, NAD) (EC 1.2.1.3, 1.2.1.5), encoded by WP_016717397.1 or MW1_RS06745 or WP_016716926.1 or MW1_RS17170.
- Acetate + ATP + CoA → Acetyl-CoA + AMP + Diphosphate in the cytosol. Acetyl Coenzyme A Synthetase (EC 6.2.1.1), encoded by MW1_RS23370.
- S-Acetyldihydrolipoamide + CoA ⇌ Acetyl-CoA + dihydrolipoamide in the cytosol. pyruvate dehydrogenase (dihydrolipoamide) reversible (EC 2.3.1.12), encoded by MW1_RS19620 or MW1_RS13380.
- dihydrolipoamide + NAD+ → H+ + lipoamide + NADH in the cytosol. pyruvate dehydrogenase (dihydrolipoamide dehydrogenase) (EC 1.8.1.4), encoded by MW1_RS20620 or MW1_RS19615 or MW1_RS13375.
- Acetaldehyde + Thiamine diphosphate ⇌ Hydroxy ethyl Thiamin diphosphate in the cytosol. Thiamin diphosphate carboxylase, encoded by MW1_RS12270 or MW1_RS12270.
- D-Glyceraldehyde + H2O + NAD+ → D-glycerate + 2 H+ + NADH in the cytosol. aldehyde dehydrogenase D glyceraldehyde NAD, encoded by MW1_RS06745 or WP_016717397.1 or MW1_RS17170 or WP_016716926.1.
- 6-Phospho-beta-D-glucosyl-(1,4)-D-glucose + H2O → D-Glucose 6-phosphate + D-glucose in the cytosol. 6-phospho-beta-glucosidase (EC 3.2.1.86), encoded by (MW1_RS26100 or WP_000145748.1) or (MW1_RS26100 or WP_000145748.1).
- ATP + D-glucose → ADP + D-Glucose 6-phosphate + H+ in the cytosol. Hexokinase (D-Glucose:ATP) (EC 2.7.1.1, 2.7.1.2), encoded by WP_000391706.1 or MW1_RS21105.
- D-Glycerate 2-phosphate ⇌ H2O + Phosphoenolpyruvate in the cytosol. Enolase (EC 4.2.1.11), encoded by (MW1_RS25620 or WP_000103957.1) or (WP_016718777.1 or MW1_RS24330).
- ADP + H+ + Phosphoenolpyruvate → ATP + Pyruvate in the cytosol. Pyruvate Kinase (EC 2.7.1.40), encoded by WP_016718072.1 or MW1_RS23025 or MW1_RS16140 or WP_001232661.1.
- L-lactate + NAD+ ⇌ H+ + NADH + Pyruvate in the cytosol. L-Lactate Dehydrogenase (EC 1.1.1.27), encoded by (WP_000715326.1 or MW1_RS24430 or MW1_RS09645 or WP_000715338.1 or MW1_RS25065 or WP_011040814.1) or (WP_000715338.1 or MW1_RS25065 or WP_011040814.1 or WP_000715326.1 or MW1_RS09645 or MW1_RS24430).
- ATP + H2O + Pyruvate → AMP + 2 H+ + Phosphoenolpyruvate + phosphate in the cytosol. phosphoenolpyruvate synthase (EC 2.7.9.2), encoded by WP_016717904.1 or MW1_RS15055.
- ATP + D-Fructose 1-phosphate → ADP + D-Fructose 1,6-bisphosphate + H+ in the cytosol. fructose-1-phosphate kinase (EC 2.7.1.56), encoded by (MW1_RS10085 or WP_016717259.1) and (WP_016718269.1 or MW1_RS17985).
- ATP + D-Glucose 1-phosphate + H+ → ADP alpha-D-glucoside(2-) + Diphosphate in the cytosol. glucose-1-phosphate adenylyltransferase (EC 2.7.7.27), encoded by MW1_RS24405 and (MW1_RS24410 or WP_016718784.1 or WP_000057613.1).
- ATP + beta D-glucose → ADP + beta-D-glucose 6-phosphate + H+ in the cytosol. ATPD-glucose 6-phosphotransferase (EC 2.7.1.1), encoded by MW1_RS21105 or WP_000391706.1.
- 3-Phospho-D-erythronate ⇌ H2O + Phosphoenol-4-deoxy-3-tetrulosonate in the cytosol. 3-Phospho-D-erythronate hydro-lyase, encoded by MW1_RS24330 or WP_016718777.1.
- GTP + Oxaloacetate → CO2 + GDP + Phosphoenolpyruvate in the cytosol. Phosphoenolpyruvate Carboxykinase (GTP) (EC 4.1.1.32), encoded by WP_000911756.1 or MW1_RS18720.
- ATP + D-Tagatose 6-phosphate → ADP + H+ + D-Tagatose 1,6-biphosphate in the cytosol. Phosphofructokinase (EC 2.7.1.11), encoded by ((WP_016717259.1 or MW1_RS10085) and (WP_016718269.1 or MW1_RS17985)) or MW1_RS23030 or (MW1_RS00050 or WP_000148224.1 or MW1_RS00045).

Genes: MW1_RS26100, WP_000145748.1, MW1_RS23370, MW1_RS21635, WP_016716697.1, WP_016718150.1, WP_016717594.1, MW1_RS12845, WP_016717364.1, MW1_RS11180, WP_016717397.1, MW1_RS06745, WP_016716926.1, MW1_RS17170, MW1_RS21125, MW1_RS04235, MW1_RS25620, WP_000103957.1, WP_016718777.1, MW1_RS24330, MW1_RS26800, MW1_RS24885, MW1_RS26790, WP_016716984.1, MW1_RS10085, WP_016717259.1, WP_016718269.1, MW1_RS17985, MW1_RS24540, WP_000103652.1, MW1_RS25640, MW1_RS22945, MW1_RS01655, MW1_RS24405, MW1_RS24410, WP_016718784.1, WP_000057613.1, WP_000391706.1, MW1_RS21105, WP_000715326.1, MW1_RS24430, MW1_RS09645, WP_000715338.1, MW1_RS25065, WP_011040814.1, MW1_RS19620, MW1_RS13380, MW1_RS20620, MW1_RS19615, MW1_RS13375, WP_000911756.1, MW1_RS18720, MW1_RS23030, MW1_RS00050, WP_000148224.1, MW1_RS00045, WP_016718894.1, MW1_RS25635, WP_000056191.1, MW1_RS20625, WP_029141109.1, MW1_RS12280, WP_016716952.1, WP_016717100.1, WP_029141187.1, WP_016718282.1, WP_016718825.1, WP_000745512.1, MW1_RS25625, WP_001231150.1, WP_016718795.1, WP_016717904.1, MW1_RS15055, WP_016718072.1, MW1_RS23025, MW1_RS16140, WP_001232661.1, MW1_RS12270, MW1_RS25630